Sulfur cycle - Streptomyces rimosus
KEGG pathway srim01320
Organism: Streptomyces rimosus (Prokaryotes > Bacteria > Actinomycetota > Streptomyces)
The steps and any description are KEGG's general ones. This genome's genes are matched to them by orthology.
Only part of this genome's gene assignments is listed here.
Class: Pathway map

[Assimilatory sulfate reduction, sulfate => H2S (module M00176, complete in this genome)]
(1) Sulfate => Adenylyl sulfate. ATP + Sulfate <=> Diphosphate + Adenylyl sulfate (R00529, EC 2.7.7.4). Catalysed by sulfate adenylyltransferase subunit 1: CP984_08250; sulfate adenylyltransferase subunit 2: cysD (CP984_08245).
(2) Adenylyl sulfate => 3'-Phosphoadenylyl sulfate. ATP + Adenylyl sulfate <=> ADP + 3'-Phosphoadenylyl sulfate (R00509, EC 2.7.1.25). Catalysed by adenylylsulfate kinase: cysC (CP984_08240).
(3) 3'-Phosphoadenylyl sulfate => Sulfite. Thioredoxin + 3'-Phosphoadenylyl sulfate <=> Thioredoxin disulfide + Sulfite + Adenosine 3',5'-bisphosphate (R02021, EC 1.8.4.8). Catalysed by phosphoadenosine phosphosulfate reductase: CP984_08235.
(4) Sulfite => Hydrogen sulfide. Hydrogen sulfide + 6 Oxidized ferredoxin + 3 H2O <=> Sulfite + 6 Reduced ferredoxin + 6 H+ (R00859, EC 1.8.7.1). Catalysed by sulfite reductase (ferredoxin): CP984_08225.

[Further reactions]
- Hydrogen sulfide => L-Cysteine. O-Acetyl-L-serine + Hydrogen sulfide <=> L-Cysteine + Acetate (R00897, EC 2.5.1.47). Catalysed by cysteine synthase: CP984_05595, CP984_30700, CP984_34815.

[Other genes on the map]
- CP984_15560: DoxX family protein [K16937; EC 1.8.5.2]

[Modules complete in this genome]
- Cysteine biosynthesis, serine => cysteine (M00021)
- Assimilatory sulfate reduction, sulfate => H2S (M00176)
